sucrose degradation IV (sucrose phosphorylase) in an organism or community that the file does not name
Subsystem of 2_gapfilling_blastp (AuReMe/MeneVal), a genome-scale metabolic model of an organism or community that the file does not name. It holds 4 reactions and 7 genes.

1. Putative sucrose phosphorylase (SUCROSE-PHOSPHORYLASE-RXN)
   sucrose + phosphate -> β-D-fructofuranose + α-D-glucopyranose 1-phosphate  (cytosol)
   Genes: c1780

2. ATP:D-fructose 6-phosphotransferase (FRUCTOKINASE-RXN)
   β-D-fructofuranose + ATP -> H+ + β-D-fructofuranose 6-phosphate + ADP  (cytosol)
   Genes: (c0503) or (c4021 and c4014) or (c4014) or (c4021)

3. Glucose-6-phosphate isomerase (PGLUCISOM-RXN)
   D-glucopyranose 6-phosphate <-> β-D-fructofuranose 6-phosphate  (cytosol)
   Genes: c4991

4. Phosphoglucomutase (PHOSPHOGLUCMUT-RXN)
   α-D-glucopyranose 1-phosphate <-> D-glucopyranose 6-phosphate  (cytosol)
   Genes: (c0775) or (c3932)

Genes: c0503, c4021, c4014, c4991, c0775, c3932, c1780